1118062.3 (emmamglass/ProbioticsAndWomensHealth): Thiamine metabolism
Organism: Peptoniphilus obesi ph1
4 reactions and 4 genes.
The model file names no subsystems; reactions are grouped by the subsystem or pathway that their identifiers have in BiGG, VMH, KEGG or MetaCyc, so a group may be only a fragment of its pathway.
The model names genes by KEGG entries, such as ped:ING2D1G_0601. These are probably homologs, not this organism's own genes.

1. Thiamine Pyrophosphokinase (rxn32226_c), EC 2.7.6.2
   Thiamin + ATP <=> TPP + AMP + H+  (cytosol)
   Genes: ped:ING2D1G_0601

2. Thiamin Diphosphate Phosphohydrolase (rxn31790_c), EC 3.6.1.15
   H2O + TPP <=> Phosphate + H+ + Thiamine phosphate  (cytosol)
   Genes: ped:ING2D1G_0599 or psuu:Psuf_007680

3. Rxnqt-4191.D (rxn33098_c), EC 3.1.3.-, 3.1.3.100, 3.1.3.2
   Thiamine phosphate + H2O => Phosphate + H+ + Thiamin  (cytosol)
   Genes: ped:ING2D1G_0599 or psuu:Psuf_007680

4. ATP:thiamin-phosphate phosphotransferase (rxn38718_c), EC 2.7.4.16
   ATP + Thiamine phosphate => ADP + TPP  (cytosol)
   Genes: metz:METMT2_0061

Genes: ped:ING2D1G_0601, ped:ING2D1G_0599, psuu:Psuf_007680, metz:METMT2_0061